Model Exported from COBRA Toolbox (hongzhonglu/yeast_GEM_multi_omics_analysis): Glycerophospholipid metabolism (part 1 of 2)
Organism: Saccharomyces cerevisiae S288C
178 reactions and 22 genes.

1. glycerol-3-phosphate dehydrogenase (NAD)
   dihydroxyacetone phosphate + H+ + NADH -> glycerol 3-phosphate + NAD  (cytoplasm)
   Genes: GPD1 [YDL022W] or GPD2 [YOL059W]

2. glycerophosphodiester phosphodiesterase (glycerophosphocholine)
   H2O + sn-glycero-3-phosphocholine -> choline + glycerol 3-phosphate + H+  (cytoplasm)
   Genes: GDE1 [YPL110C]

3. acyl dhap reductase (16:0), ER membrane
   H+ + NADPH + acylglycerone phosphate (16:0) -> NADP(+) + 1-acyl-sn-glycerol 3-phosphate (16:0)  (cytoplasm)
   Genes: AYR1 [YIL124W]

4. acyl dhap reductase (16:1), ER membrane
   H+ + NADPH + acylglycerone phosphate (16:1) -> NADP(+) + 1-acyl-sn-glycerol 3-phosphate (16:1)  (cytoplasm)
   Genes: AYR1 [YIL124W]

5. acyl dhap reductase (18:0), ER membrane
   H+ + NADPH + acylglycerone phosphate (18:0) -> NADP(+) + 1-acyl-sn-glycerol 3-phosphate (18:0)  (cytoplasm)
   Genes: AYR1 [YIL124W]

6. acyl dhap reductase (18:1), ER membrane
   H+ + NADPH + acylglycerone phosphate (18:1) -> NADP(+) + 1-acyl-sn-glycerol 3-phosphate (18:1)  (cytoplasm)
   Genes: AYR1 [YIL124W]

7. acyl dhap reductase (16:0), lipid particle
   H+ + acylglycerone phosphate (16:0) + NADPH -> 1-acyl-sn-glycerol 3-phosphate (16:0) + NADP(+)  (cytoplasm)
   Genes: AYR1 [YIL124W]

8. acyl dhap reductase (16:1), lipid particle
   H+ + acylglycerone phosphate (16:1) + NADPH -> 1-acyl-sn-glycerol 3-phosphate (16:1) + NADP(+)  (cytoplasm)
   Genes: AYR1 [YIL124W]

9. acyl dhap reductase (18:0), lipid particle
   H+ + acylglycerone phosphate (18:0) + NADPH -> 1-acyl-sn-glycerol 3-phosphate (18:0) + NADP(+)  (cytoplasm)
   Genes: AYR1 [YIL124W]

10. acyl dhap reductase (18:1), lipid particle
   H+ + acylglycerone phosphate (18:1) + NADPH -> 1-acyl-sn-glycerol 3-phosphate (18:1) + NADP(+)  (cytoplasm)
   Genes: AYR1 [YIL124W]

11. CDP-diacylglycerol synthase (1-16:0, 2-16:1), mitochondrial membrane
   phosphatidate (1-16:0, 2-16:1) + CTP + H+ <-> diphosphate + CDP-diacylglycerol (1-16:0, 2-16:1)  (cytoplasm)
   Genes: CDS1 [YBR029C]

12. CL synthase (1-16:0, 2-16:1, 3-16:0, 4-16:1), mitochondrial membrane
   CDP-diacylglycerol (1-16:0, 2-16:1) + phosphatidylglycerol (1-16:0, 2-16:1) -> 2 H+ + CMP + cardiolipin (1-16:0, 2-16:1, 3-16:0, 4-16:1)  (cytoplasm)
   Genes: CRD1 [YDL142C]
   Note: model.S(1588,1240) curated (PR #222)

13. CL (1-16:0, 2-16:1, 3-16:0, 4-16:1) phospholipase (3-position), mitochondrial membrane
   H2O + cardiolipin (1-16:0, 2-16:1, 3-16:0, 4-16:1) -> H+ + palmitate + monolysocardiolipin (1-16:0, 2-16:1, 4-16:1)  (cytoplasm)
   Genes: CLD1 [YGR110W]

14. CL synthase (1-16:0, 2-16:1, 3-16:1, 4-16:1), mitochondrial membrane
   CDP-diacylglycerol (1-16:0, 2-16:1) + phosphatidylglycerol (1-16:1, 2-16:1) -> 2 H+ + CMP + cardiolipin (1-16:0, 2-16:1, 3-16:1, 4-16:1)  (cytoplasm)
   Genes: CRD1 [YDL142C]
   Note: model.S(1588,1241) curated (PR #222)

15. CL synthase (1-16:0, 2-16:1, 3-18:0, 4-16:1), mitochondrial membrane
   CDP-diacylglycerol (1-16:0, 2-16:1) + phosphatidylglycerol (1-18:0, 2-16:1) -> 2 H+ + CMP + cardiolipin (1-16:0, 2-16:1, 3-18:0, 4-16:1)  (cytoplasm)
   Genes: CRD1 [YDL142C]
   Note: model.S(1588,1242) curated (PR #222)

16. CL (1-16:0, 2-16:1, 3-18:0, 4-16:1) phospholipase (1-position), mitochondrial membrane
   H2O + cardiolipin (1-16:0, 2-16:1, 3-18:0, 4-16:1) -> H+ + palmitate + monolysocardiolipin (2-16:1, 3-18:0, 4-16:1)  (cytoplasm)
   Genes: CLD1 [YGR110W]

17. CL synthase (1-16:0, 2-16:1, 3-18:1, 4-16:1), mitochondrial membrane
   CDP-diacylglycerol (1-16:0, 2-16:1) + phosphatidylglycerol (1-18:1, 2-16:1) -> 2 H+ + CMP + cardiolipin (1-16:0, 2-16:1, 3-18:1, 4-16:1)  (cytoplasm)
   Genes: CRD1 [YDL142C]
   Note: model.S(1588,1243) curated (PR #222)

18. CL synthase (1-16:0, 2-16:1, 3-16:0, 4-18:1), mitochondrial membrane
   CDP-diacylglycerol (1-16:0, 2-16:1) + phosphatidylglycerol (1-16:0, 2-18:1) -> 2 H+ + CMP + cardiolipin (1-16:0, 2-16:1, 3-16:0, 4-18:1)  (cytoplasm)
   Genes: CRD1 [YDL142C]
   Note: model.S(1588,1244) curated (PR #222)

19. CL synthase (1-16:0, 2-16:1, 3-16:1, 4-18:1), mitochondrial membrane
   CDP-diacylglycerol (1-16:0, 2-16:1) + phosphatidylglycerol (1-16:1, 2-18:1) -> 2 H+ + CMP + cardiolipin (1-16:0, 2-16:1, 3-16:1, 4-18:1)  (cytoplasm)
   Genes: CRD1 [YDL142C]
   Note: model.S(1588,1245) curated (PR #222)

20. CDP-diacylglycerol synthase (1-16:1, 2-16:1), mitochondrial membrane
   CTP + H+ + phosphatidate (1-16:1, 2-16:1) <-> diphosphate + CDP-diacylglycerol (1-16:1, 2-16:1)  (cytoplasm)
   Genes: CDS1 [YBR029C]

21. phosphatidylglycerolphosphate synthase (1-16:1, 2-16:1), mitochondrial membrane
   CDP-diacylglycerol (1-16:1, 2-16:1) + glycerol 3-phosphate -> CMP + 3-(3-sn-phosphatidyl)-sn-glycerol 1-phosphate (1-16:1, 2-16:1)  (cytoplasm)
   Genes: PGS1 [YCL004W]
   Note: model.S(1588,1229) curated (PR #222)

22. PGP phosphatase (1-16:1, 2-16:1), mitochondrial membrane
   3-(3-sn-phosphatidyl)-sn-glycerol 1-phosphate (1-16:1, 2-16:1) + H2O -> 2 H+ + phosphate + phosphatidylglycerol (1-16:1, 2-16:1)  (cytoplasm)
   Genes: GEP4 [YHR100C]
   Note: model.S(1588,1235) curated (PR #222)

23. CL synthase (1-16:1, 2-16:1, 3-16:1, 4-16:1), mitochondrial membrane
   CDP-diacylglycerol (1-16:1, 2-16:1) + phosphatidylglycerol (1-16:1, 2-16:1) -> 2 H+ + CMP + cardiolipin (1-16:1, 2-16:1, 3-16:1, 4-16:1)  (cytoplasm)
   Genes: CRD1 [YDL142C]
   Note: model.S(1588,1247) curated (PR #222)

24. MLCL (2-16:1, 3-16:1, 4-16:1):PC (1-16:0, 2-16:1) acyltransferase, mitochondrial membrane
   monolysocardiolipin (2-16:1, 3-16:1, 4-16:1) + phosphatidylcholine (1-16:0, 2-16:1) <-> cardiolipin (1-16:1, 2-16:1, 3-16:1, 4-16:1) + 1-acylglycerophosphocholine (16:0)  (cytoplasm)
   Genes: TAZ1 [YPR140W]

25. lysoPC acyltransferase (1-16:0, 2-16:1), mitochondrial membrane
   1-acylglycerophosphocholine (16:0) + palmitoleoyl-CoA(4-) -> phosphatidylcholine (1-16:0, 2-16:1) + CoA  (cytoplasm)

26. lysoPC acyltransferase (1-16:0, 2-18:1), mitochondrial membrane
   1-acylglycerophosphocholine (16:0) + oleoyl-CoA -> phosphatidylcholine (1-16:0, 2-18:1) + CoA  (cytoplasm)

27. CL synthase (1-18:0, 2-16:1, 3-16:1, 4-16:1), mitochondrial membrane
   CDP-diacylglycerol (1-18:0, 2-16:1) + phosphatidylglycerol (1-16:1, 2-16:1) -> 2 H+ + CMP + cardiolipin (1-18:0, 2-16:1, 3-16:1, 4-16:1)  (cytoplasm)
   Genes: CRD1 [YDL142C]
   Note: model.S(1588,1253) curated (PR #222)

28. CL synthase (1-18:1, 2-16:1, 3-16:1, 4-16:1), mitochondrial membrane
   CDP-diacylglycerol (1-18:1, 2-16:1) + phosphatidylglycerol (1-16:1, 2-16:1) -> 2 H+ + CMP + cardiolipin (1-18:1, 2-16:1, 3-16:1, 4-16:1)  (cytoplasm)
   Genes: CRD1 [YDL142C]
   Note: model.S(1588,1259) curated (PR #222)

29. CL synthase (1-16:0, 2-18:1, 3-16:1, 4-16:1), mitochondrial membrane
   CDP-diacylglycerol (1-16:0, 2-18:1) + phosphatidylglycerol (1-16:1, 2-16:1) -> 2 H+ + CMP + cardiolipin (1-16:0, 2-18:1, 3-16:1, 4-16:1)  (cytoplasm)
   Genes: CRD1 [YDL142C]
   Note: model.S(1588,1265) curated (PR #222)

30. CL synthase (1-16:1, 2-18:1, 3-16:1, 4-16:1), mitochondrial membrane
   CDP-diacylglycerol (1-16:1, 2-18:1) + phosphatidylglycerol (1-16:1, 2-16:1) -> 2 H+ + CMP + cardiolipin (1-16:1, 2-18:1, 3-16:1, 4-16:1)  (cytoplasm)
   Genes: CRD1 [YDL142C]
   Note: model.S(1588,1271) curated (PR #222)

31. PG phospholipase C (1-16:1, 2-16:1), mitochondrial membrane
   H2O + phosphatidylglycerol (1-16:1, 2-16:1) -> 2 H+ + glycerol 3-phosphate + diglyceride (1-16:1, 2-16:1)  (cytoplasm)
   Genes: PGC1 [YPL206C]
   Note: model.S(1588,1773) curated (PR #222)

32. CL synthase (1-16:1, 2-16:1, 3-16:0, 4-16:1), mitochondrial membrane
   CDP-diacylglycerol (1-16:1, 2-16:1) + phosphatidylglycerol (1-16:0, 2-16:1) -> 2 H+ + CMP + cardiolipin (1-16:1, 2-16:1, 3-16:0, 4-16:1)  (cytoplasm)
   Genes: CRD1 [YDL142C]
   Note: model.S(1588,1246) curated (PR #222)

33. CL (1-16:1, 2-16:1, 3-16:0, 4-16:1) phospholipase (3-position), mitochondrial membrane
   H2O + cardiolipin (1-16:1, 2-16:1, 3-16:0, 4-16:1) -> H+ + palmitate + monolysocardiolipin (1-16:1, 2-16:1, 4-16:1)  (cytoplasm)
   Genes: CLD1 [YGR110W]

34. MLCL (1-16:1, 2-16:1, 4-16:1):PC (1-18:1, 2-18:1) acyltransferase, mitochondrial membrane
   monolysocardiolipin (1-16:1, 2-16:1, 4-16:1) + phosphatidylcholine (1-18:1, 2-18:1) <-> cardiolipin (1-16:1, 2-16:1, 3-18:1, 4-16:1) + 1-acylglycerophosphocholine (18:1)  (cytoplasm)
   Genes: TAZ1 [YPR140W]

35. MLCL (2-16:1, 3-18:1, 4-16:1):PC (1-16:1, 2-16:1) acyltransferase, mitochondrial membrane
   monolysocardiolipin (2-16:1, 3-18:1, 4-16:1) + phosphatidylcholine (1-16:1, 2-16:1) <-> cardiolipin (1-16:1, 2-16:1, 3-18:1, 4-16:1) + 1-acylglycerophosphocholine (16:1)  (cytoplasm)
   Genes: TAZ1 [YPR140W]

36. MLCL (2-18:1, 3-16:0, 4-18:1):PC (1-16:1, 2-16:1) acyltransferase, mitochondrial membrane
   monolysocardiolipin (2-18:1, 3-16:0, 4-18:1) + phosphatidylcholine (1-16:1, 2-16:1) <-> cardiolipin (1-16:1, 2-18:1, 3-16:0, 4-18:1) + 1-acylglycerophosphocholine (16:1)  (cytoplasm)
   Genes: TAZ1 [YPR140W]

37. lysoPC acyltransferase (1-16:1, 2-16:1), mitochondrial membrane
   1-acylglycerophosphocholine (16:1) + palmitoleoyl-CoA(4-) -> phosphatidylcholine (1-16:1, 2-16:1) + CoA  (cytoplasm)

38. lysoPC acyltransferase (1-16:1, 2-18:1), mitochondrial membrane
   1-acylglycerophosphocholine (16:1) + oleoyl-CoA -> phosphatidylcholine (1-16:1, 2-18:1) + CoA  (cytoplasm)

39. MLCL (2-16:1, 3-16:0, 4-16:1):PC (1-18:1, 2-16:1) acyltransferase, mitochondrial membrane
   monolysocardiolipin (2-16:1, 3-16:0, 4-16:1) + phosphatidylcholine (1-18:1, 2-16:1) <-> cardiolipin (1-16:1, 2-16:1, 3-16:0, 4-16:1) + 1-acylglycerophosphocholine (18:1)  (cytoplasm)
   Genes: TAZ1 [YPR140W]

40. MLCL (2-16:1, 3-16:0, 4-16:1):PC (1-18:1, 2-18:1) acyltransferase, mitochondrial membrane
   monolysocardiolipin (2-16:1, 3-16:0, 4-16:1) + phosphatidylcholine (1-18:1, 2-18:1) <-> cardiolipin (1-18:1, 2-16:1, 3-16:0, 4-16:1) + 1-acylglycerophosphocholine (18:1)  (cytoplasm)
   Genes: TAZ1 [YPR140W]

41. MLCL (2-16:1, 3-18:1, 4-16:1):PC (1-18:1, 2-18:1) acyltransferase, mitochondrial membrane
   monolysocardiolipin (2-16:1, 3-18:1, 4-16:1) + phosphatidylcholine (1-18:1, 2-18:1) <-> cardiolipin (1-18:1, 2-16:1, 3-18:1, 4-16:1) + 1-acylglycerophosphocholine (18:1)  (cytoplasm)
   Genes: TAZ1 [YPR140W]

42. MLCL (2-16:1, 3-16:0, 4-18:1):PC (1-18:1, 2-16:1) acyltransferase, mitochondrial membrane
   monolysocardiolipin (2-16:1, 3-16:0, 4-18:1) + phosphatidylcholine (1-18:1, 2-16:1) <-> cardiolipin (1-16:1, 2-16:1, 3-16:0, 4-18:1) + 1-acylglycerophosphocholine (18:1)  (cytoplasm)
   Genes: TAZ1 [YPR140W]

43. lysoPC acyltransferase (1-18:1, 2-16:1), mitochondrial membrane
   1-acylglycerophosphocholine (18:1) + palmitoleoyl-CoA(4-) -> phosphatidylcholine (1-18:1, 2-16:1) + CoA  (cytoplasm)

44. lysoPC acyltransferase (1-18:1, 2-18:1), mitochondrial membrane
   1-acylglycerophosphocholine (18:1) + oleoyl-CoA -> phosphatidylcholine (1-18:1, 2-18:1) + CoA  (cytoplasm)

45. CL synthase (1-16:1, 2-16:1, 3-18:0, 4-16:1), mitochondrial membrane
   CDP-diacylglycerol (1-16:1, 2-16:1) + phosphatidylglycerol (1-18:0, 2-16:1) -> 2 H+ + CMP + cardiolipin (1-16:1, 2-16:1, 3-18:0, 4-16:1)  (cytoplasm)
   Genes: CRD1 [YDL142C]
   Note: model.S(1588,1248) curated (PR #222)

46. CL synthase (1-16:1, 2-16:1, 3-18:1, 4-16:1), mitochondrial membrane
   CDP-diacylglycerol (1-16:1, 2-16:1) + phosphatidylglycerol (1-18:1, 2-16:1) -> 2 H+ + CMP + cardiolipin (1-16:1, 2-16:1, 3-18:1, 4-16:1)  (cytoplasm)
   Genes: CRD1 [YDL142C]
   Note: model.S(1588,1249) curated (PR #222)

47. CL synthase (1-16:1, 2-16:1, 3-16:0, 4-18:1), mitochondrial membrane
   CDP-diacylglycerol (1-16:1, 2-16:1) + phosphatidylglycerol (1-16:0, 2-18:1) -> 2 H+ + CMP + cardiolipin (1-16:1, 2-16:1, 3-16:0, 4-18:1)  (cytoplasm)
   Genes: CRD1 [YDL142C]
   Note: model.S(1588,1250) curated (PR #222)

48. CL synthase (1-16:1, 2-16:1, 3-16:1, 4-18:1), mitochondrial membrane
   CDP-diacylglycerol (1-16:1, 2-16:1) + phosphatidylglycerol (1-16:1, 2-18:1) -> 2 H+ + CMP + cardiolipin (1-16:1, 2-16:1, 3-16:1, 4-18:1)  (cytoplasm)
   Genes: CRD1 [YDL142C]
   Note: model.S(1588,1251) curated (PR #222)

49. CDP-diacylglycerol synthase (1-18:0, 2-16:1), mitochondrial membrane
   CTP + H+ + phosphatidate (1-18:0, 2-16:1) <-> diphosphate + CDP-diacylglycerol (1-18:0, 2-16:1)  (cytoplasm)
   Genes: CDS1 [YBR029C]

50. CL synthase (1-18:0, 2-16:1, 3-16:0, 4-16:1), mitochondrial membrane
   CDP-diacylglycerol (1-18:0, 2-16:1) + phosphatidylglycerol (1-16:0, 2-16:1) -> 2 H+ + CMP + cardiolipin (1-18:0, 2-16:1, 3-16:0, 4-16:1)  (cytoplasm)
   Genes: CRD1 [YDL142C]
   Note: model.S(1588,1252) curated (PR #222)

51. CL synthase (1-18:0, 2-16:1, 3-18:0, 4-16:1), mitochondrial membrane
   CDP-diacylglycerol (1-18:0, 2-16:1) + phosphatidylglycerol (1-18:0, 2-16:1) -> 2 H+ + CMP + cardiolipin (1-18:0, 2-16:1, 3-18:0, 4-16:1)  (cytoplasm)
   Genes: CRD1 [YDL142C]
   Note: model.S(1588,1254) curated (PR #222)

52. CL (1-18:0, 2-16:1, 3-18:0, 4-16:1) phospholipase (1-position), mitochondrial membrane
   H2O + cardiolipin (1-18:0, 2-16:1, 3-18:0, 4-16:1) -> H+ + monolysocardiolipin (2-16:1, 3-18:0, 4-16:1) + stearate  (cytoplasm)
   Genes: CLD1 [YGR110W]

53. CL synthase (1-18:0, 2-16:1, 3-18:1, 4-16:1), mitochondrial membrane
   CDP-diacylglycerol (1-18:0, 2-16:1) + phosphatidylglycerol (1-18:1, 2-16:1) -> 2 H+ + CMP + cardiolipin (1-18:0, 2-16:1, 3-18:1, 4-16:1)  (cytoplasm)
   Genes: CRD1 [YDL142C]
   Note: model.S(1588,1255) curated (PR #222)

54. CL synthase (1-18:0, 2-16:1, 3-16:0, 4-18:1), mitochondrial membrane
   CDP-diacylglycerol (1-18:0, 2-16:1) + phosphatidylglycerol (1-16:0, 2-18:1) -> 2 H+ + CMP + cardiolipin (1-18:0, 2-16:1, 3-16:0, 4-18:1)  (cytoplasm)
   Genes: CRD1 [YDL142C]
   Note: model.S(1588,1256) curated (PR #222)

55. CL synthase (1-18:0, 2-16:1, 3-16:1, 4-18:1), mitochondrial membrane
   CDP-diacylglycerol (1-18:0, 2-16:1) + phosphatidylglycerol (1-16:1, 2-18:1) -> 2 H+ + CMP + cardiolipin (1-18:0, 2-16:1, 3-16:1, 4-18:1)  (cytoplasm)
   Genes: CRD1 [YDL142C]
   Note: model.S(1588,1257) curated (PR #222)

56. CDP-diacylglycerol synthase (1-18:1, 2-16:1), mitochondrial membrane
   CTP + H+ + phosphatidate (1-18:1, 2-16:1) <-> diphosphate + CDP-diacylglycerol (1-18:1, 2-16:1)  (cytoplasm)
   Genes: CDS1 [YBR029C]

57. CL synthase (1-18:1, 2-16:1, 3-16:0, 4-16:1), mitochondrial membrane
   CDP-diacylglycerol (1-18:1, 2-16:1) + phosphatidylglycerol (1-16:0, 2-16:1) -> 2 H+ + CMP + cardiolipin (1-18:1, 2-16:1, 3-16:0, 4-16:1)  (cytoplasm)
   Genes: CRD1 [YDL142C]
   Note: model.S(1588,1258) curated (PR #222)

58. CL synthase (1-18:1, 2-16:1, 3-18:0, 4-16:1), mitochondrial membrane
   CDP-diacylglycerol (1-18:1, 2-16:1) + phosphatidylglycerol (1-18:0, 2-16:1) -> 2 H+ + CMP + cardiolipin (1-18:1, 2-16:1, 3-18:0, 4-16:1)  (cytoplasm)
   Genes: CRD1 [YDL142C]
   Note: model.S(1588,1260) curated (PR #222)

59. CL synthase (1-18:1, 2-16:1, 3-18:1, 4-16:1), mitochondrial membrane
   CDP-diacylglycerol (1-18:1, 2-16:1) + phosphatidylglycerol (1-18:1, 2-16:1) -> 2 H+ + CMP + cardiolipin (1-18:1, 2-16:1, 3-18:1, 4-16:1)  (cytoplasm)
   Genes: CRD1 [YDL142C]
   Note: model.S(1588,1261) curated (PR #222)

60. CL synthase (1-18:1, 2-16:1, 3-16:0, 4-18:1), mitochondrial membrane
   CDP-diacylglycerol (1-18:1, 2-16:1) + phosphatidylglycerol (1-16:0, 2-18:1) -> 2 H+ + CMP + cardiolipin (1-18:1, 2-16:1, 3-16:0, 4-18:1)  (cytoplasm)
   Genes: CRD1 [YDL142C]
   Note: model.S(1588,1262) curated (PR #222)

61. CL synthase (1-18:1, 2-16:1, 3-16:1, 4-18:1), mitochondrial membrane
   CDP-diacylglycerol (1-18:1, 2-16:1) + phosphatidylglycerol (1-16:1, 2-18:1) -> 2 H+ + CMP + cardiolipin (1-18:1, 2-16:1, 3-16:1, 4-18:1)  (cytoplasm)
   Genes: CRD1 [YDL142C]
   Note: model.S(1588,1263) curated (PR #222)

62. CDP-diacylglycerol synthase (1-16:0, 2-18:1), mitochondrial membrane
   CTP + H+ + phosphatidate (1-16:0, 2-18:1) <-> diphosphate + CDP-diacylglycerol (1-16:0, 2-18:1)  (cytoplasm)
   Genes: CDS1 [YBR029C]

63. CL synthase (1-16:0, 2-18:1, 3-16:0, 4-16:1), mitochondrial membrane
   CDP-diacylglycerol (1-16:0, 2-18:1) + phosphatidylglycerol (1-16:0, 2-16:1) -> 2 H+ + CMP + cardiolipin (1-16:0, 2-18:1, 3-16:0, 4-16:1)  (cytoplasm)
   Genes: CRD1 [YDL142C]
   Note: model.S(1588,1264) curated (PR #222)

64. CL synthase (1-16:0, 2-18:1, 3-18:0, 4-16:1), mitochondrial membrane
   CDP-diacylglycerol (1-16:0, 2-18:1) + phosphatidylglycerol (1-18:0, 2-16:1) -> 2 H+ + CMP + cardiolipin (1-16:0, 2-18:1, 3-18:0, 4-16:1)  (cytoplasm)
   Genes: CRD1 [YDL142C]
   Note: model.S(1588,1266) curated (PR #222)

65. CL synthase (1-16:0, 2-18:1, 3-18:1, 4-16:1), mitochondrial membrane
   CDP-diacylglycerol (1-16:0, 2-18:1) + phosphatidylglycerol (1-18:1, 2-16:1) -> 2 H+ + CMP + cardiolipin (1-16:0, 2-18:1, 3-18:1, 4-16:1)  (cytoplasm)
   Genes: CRD1 [YDL142C]
   Note: model.S(1588,1267) curated (PR #222)

66. CL synthase (1-16:0, 2-18:1, 3-16:0, 4-18:1), mitochondrial membrane
   CDP-diacylglycerol (1-16:0, 2-18:1) + phosphatidylglycerol (1-16:0, 2-18:1) -> 2 H+ + CMP + cardiolipin (1-16:0, 2-18:1, 3-16:0, 4-18:1)  (cytoplasm)
   Genes: CRD1 [YDL142C]
   Note: model.S(1588,1268) curated (PR #222)

67. CL (1-16:0, 2-18:1, 3-16:0, 4-18:1) phospholipase (1-position), mitochondrial membrane
   H2O + cardiolipin (1-16:0, 2-18:1, 3-16:0, 4-18:1) -> H+ + palmitate + monolysocardiolipin (2-18:1, 3-16:0, 4-18:1)  (cytoplasm)
   Genes: CLD1 [YGR110W]

68. CL synthase (1-16:0, 2-18:1, 3-16:1, 4-18:1), mitochondrial membrane
   CDP-diacylglycerol (1-16:0, 2-18:1) + phosphatidylglycerol (1-16:1, 2-18:1) -> 2 H+ + CMP + cardiolipin (1-16:0, 2-18:1, 3-16:1, 4-18:1)  (cytoplasm)
   Genes: CRD1 [YDL142C]
   Note: model.S(1588,1269) curated (PR #222)

69. CDP-diacylglycerol synthase (1-16:1, 2-18:1), mitochondrial membrane
   CTP + H+ + phosphatidate (1-16:1, 2-18:1) <-> diphosphate + CDP-diacylglycerol (1-16:1, 2-18:1)  (cytoplasm)
   Genes: CDS1 [YBR029C]

70. CL synthase (1-16:1, 2-18:1, 3-16:0, 4-16:1), mitochondrial membrane
   CDP-diacylglycerol (1-16:1, 2-18:1) + phosphatidylglycerol (1-16:0, 2-16:1) -> 2 H+ + CMP + cardiolipin (1-16:1, 2-18:1, 3-16:0, 4-16:1)  (cytoplasm)
   Genes: CRD1 [YDL142C]
   Note: model.S(1588,1270) curated (PR #222)

71. CL synthase (1-16:1, 2-18:1, 3-18:0, 4-16:1), mitochondrial membrane
   CDP-diacylglycerol (1-16:1, 2-18:1) + phosphatidylglycerol (1-18:0, 2-16:1) -> 2 H+ + CMP + cardiolipin (1-16:1, 2-18:1, 3-18:0, 4-16:1)  (cytoplasm)
   Genes: CRD1 [YDL142C]
   Note: model.S(1588,1272) curated (PR #222)

72. CL synthase (1-16:1, 2-18:1, 3-18:1, 4-16:1), mitochondrial membrane
   CDP-diacylglycerol (1-16:1, 2-18:1) + phosphatidylglycerol (1-18:1, 2-16:1) -> 2 H+ + CMP + cardiolipin (1-16:1, 2-18:1, 3-18:1, 4-16:1)  (cytoplasm)
   Genes: CRD1 [YDL142C]
   Note: model.S(1588,1273) curated (PR #222)

73. CL synthase (1-16:1, 2-18:1, 3-16:0, 4-18:1), mitochondrial membrane
   CDP-diacylglycerol (1-16:1, 2-18:1) + phosphatidylglycerol (1-16:0, 2-18:1) -> 2 H+ + CMP + cardiolipin (1-16:1, 2-18:1, 3-16:0, 4-18:1)  (cytoplasm)
   Genes: CRD1 [YDL142C]
   Note: model.S(1588,1274) curated (PR #222)

74. CL synthase (1-16:1, 2-18:1, 3-16:1, 4-18:1), mitochondrial membrane
   CDP-diacylglycerol (1-16:1, 2-18:1) + phosphatidylglycerol (1-16:1, 2-18:1) -> 2 H+ + CMP + cardiolipin (1-16:1, 2-18:1, 3-16:1, 4-18:1)  (cytoplasm)
   Genes: CRD1 [YDL142C]
   Note: model.S(1588,1275) curated (PR #222)

75. PS decarboxylase (1-16:0, 2-16:1), mitochondrial membrane
   phosphatidyl-L-serine (1-16:0, 2-16:1) -> CO2 + phosphatidylethanolamine (1-16:0, 2-16:1)  (cytoplasm)
   Genes: PSD1 [YNL169C]
   Note: model.S(1588,1156) curated (PR #222)

76. PS decarboxylase (1-16:1, 2-16:1), mitochondrial membrane
   phosphatidyl-L-serine (1-16:1, 2-16:1) -> CO2 + phosphatidylethanolamine (1-16:1, 2-16:1)  (cytoplasm)
   Genes: PSD1 [YNL169C]
   Note: model.S(1588,1157) curated (PR #222)

77. PS decarboxylase (1-18:0, 2-16:1), mitochondrial membrane
   phosphatidyl-L-serine (1-18:0, 2-16:1) -> CO2 + phosphatidylethanolamine (1-18:0, 2-16:1)  (cytoplasm)
   Genes: PSD1 [YNL169C]
   Note: model.S(1588,1158) curated (PR #222)

78. PS decarboxylase (1-18:1, 2-16:1), mitochondrial membrane
   phosphatidyl-L-serine (1-18:1, 2-16:1) -> CO2 + phosphatidylethanolamine (1-18:1, 2-16:1)  (cytoplasm)
   Genes: PSD1 [YNL169C]
   Note: model.S(1588,1159) curated (PR #222)

79. PS decarboxylase (1-16:0, 2-18:1), mitochondrial membrane
   phosphatidyl-L-serine (1-16:0, 2-18:1) -> CO2 + phosphatidylethanolamine (1-16:0, 2-18:1)  (cytoplasm)
   Genes: PSD1 [YNL169C]
   Note: model.S(1588,1160) curated (PR #222)

80. PS decarboxylase (1-16:1, 2-18:1), mitochondrial membrane
   phosphatidyl-L-serine (1-16:1, 2-18:1) -> CO2 + phosphatidylethanolamine (1-16:1, 2-18:1)  (cytoplasm)
   Genes: PSD1 [YNL169C]
   Note: model.S(1588,1161) curated (PR #222)

81. PS decarboxylase (1-18:0, 2-18:1), mitochondrial membrane
   phosphatidyl-L-serine (1-18:0, 2-18:1) -> CO2 + phosphatidylethanolamine (1-18:0, 2-18:1)  (cytoplasm)
   Genes: PSD1 [YNL169C]
   Note: model.S(1588,1162) curated (PR #222)

82. PS decarboxylase (1-18:1, 2-18:1), mitochondrial membrane
   phosphatidyl-L-serine (1-18:1, 2-18:1) -> CO2 + phosphatidylethanolamine (1-18:1, 2-18:1)  (cytoplasm)
   Genes: PSD1 [YNL169C]
   Note: model.S(1588,1163) curated (PR #222)

83. DAG kinase (1-16:0, 2-16:1), ER membrane
   H+ + diglyceride (1-16:0, 2-16:1) + CTP -> phosphatidate (1-16:0, 2-16:1) + CDP  (cytoplasm)
   Genes: DGK1 [YOR311C]
   Note: model.S(1281,1204) curated (PR #222)

84. CDP-diacylglycerol synthase (1-16:0, 2-16:1), ER membrane
   H+ + phosphatidate (1-16:0, 2-16:1) + CTP <-> diphosphate + CDP-diacylglycerol (1-16:0, 2-16:1)  (cytoplasm)
   Genes: CDS1 [YBR029C]

85. PS synthase (1-16:0, 2-16:1), ER membrane
   CDP-diacylglycerol (1-16:0, 2-16:1) + L-serine -> 2 H+ + CMP + phosphatidyl-L-serine (1-16:0, 2-16:1)  (cytoplasm)
   Genes: CHO1 [YER026C]
   Note: model.S(1281,1138) curated (PR #222)